One subsystem of GCA_900637515.1 (dienerlab/2026_strain_course), a genome-scale metabolic model of an organism or community that the file does not name: 9 reactions and 3 genes.

1. alpha-D-Glucose 1-phosphate 1,6-phosphomutase, EC 5.4.2.2
   Glucose-1-phosphate ⇌ D-glucose-6-phosphate  (cytosol)
   Genes: LR134375_1_1596

2. D-glucose-6-phosphate aldose-ketose-isomerase, EC 5.3.1.9
   D-glucose-6-phosphate ⇌ D-fructose-6-phosphate  (cytosol)
   Genes: LR134375_1_1234

3. beta-D-Glucose 6-phosphate ketol-isomerase, EC 5.3.1.9
   beta-D-Glucose 6-phosphate ⇌ D-fructose-6-phosphate  (cytosol)
   Genes: LR134375_1_1234

4. alpha-D-Glucose 6-phosphate ketol-isomerase, EC 5.3.1.9
   D-glucose-6-phosphate ⇌ beta-D-Glucose 6-phosphate  (cytosol)
   Genes: LR134375_1_1234

5. alpha-D-glucose 1,6-phosphomutase, EC 5.4.2.2
   Glucose-1-phosphate ⇌ beta-D-Glucose 6-phosphate  (cytosol)
   Genes: LR134375_1_1596

6. D-Ribose 1,5-phosphomutase, EC 5.4.2.2
   Ribose 1-phosphate ⇌ ribose-5-phosphate  (cytosol)
   Genes: LR134375_1_1130 or LR134375_1_1596

7. alpha-D-Hexose 1-phosphate 1,6-phosphomutase, EC 5.4.2.2
   alpha-D-Hexose 1-phosphate ⇌ alpha-D-Hexose 6-phosphate  (cytosol)
   Genes: LR134375_1_1596

8. D-Ribose 1,5-phosphomutase, EC 5.4.2.2
   Ribose 1-phosphate ⇌ alpha-D-Ribose 5-phosphate  (cytosol)
   Genes: LR134375_1_1130 or LR134375_1_1596

9. alpha-D-Glucose 6-phosphate ketol-isomerase, EC 5.3.1.9
   6-O-phosphonato-alpha-D-glucopyranose ⇌ 6-O-phosphonato-beta-D-fructofuranose  (cytosol)
   Genes: LR134375_1_1234

Subsystem: sucrose degradation IV (sucrose phosphorylase)